blankName (saracardoso/Metabolic_Models): Transport reactions (part 3 of 22)
Organism: Homo sapiens
4034 reactions and 586 genes.

- glutathionyl-leukotriene C4 [cytosol] + HCO3- [cytosol] + taurolithocholate [extracellular] => glutathionyl-leukotriene C4 [extracellular] + HCO3- [extracellular] + taurolithocholate [cytosol]. MAR06071, encoded by SLCO1A2 and SLCO1B3. PMID 11076394, 11076396, 14579113. MetaNetX MNXR106066. Closed in the default model.
- taurolithocholate [cytosol] => taurolithocholate [peroxisome]. Transprot of Taurolithocholate, Peroxisomal, no gene assigned. Closed in the default model.
- HCO3- [cytosol] + S-glutathionyl-2-4-dinitrobenzene [cytosol] + taurolithocholate [extracellular] => HCO3- [extracellular] + S-glutathionyl-2-4-dinitrobenzene [extracellular] + taurolithocholate [cytosol]. MAR06072, encoded by SLCO1A2 and SLCO1B3. PMID 11076394, 11076396, 14579113. MetaNetX MNXR106067. Closed in the default model.
- HCO3- [cytosol] + S-glutathionyl-ethacrynic acid [cytosol] + taurolithocholate [extracellular] => HCO3- [extracellular] + S-glutathionyl-ethacrynic acid [extracellular] + taurolithocholate [cytosol]. MAR06073, encoded by SLCO1A2 and SLCO1B3. PMID 11076394, 11076396, 14579113. MetaNetX MNXR106068. Closed in the default model.
- glutathionyl-leukotriene C4 [cytosol] + glycolithocholate [extracellular] + HCO3- [cytosol] => glutathionyl-leukotriene C4 [extracellular] + glycolithocholate [cytosol] + HCO3- [extracellular]. MAR06074, encoded by SLCO1A2 and SLCO1B3. PMID 11076394, 11076396, 14579113. MetaNetX MNXR106069. Closed in the default model.
- glycolithocholate [extracellular] + HCO3- [cytosol] + S-glutathionyl-2-4-dinitrobenzene [cytosol] => glycolithocholate [cytosol] + HCO3- [extracellular] + S-glutathionyl-2-4-dinitrobenzene [extracellular]. MAR06075, encoded by SLCO1A2 and SLCO1B3. PMID 11076394, 11076396, 14579113. MetaNetX MNXR106070. Closed in the default model.
- glycolithocholate [extracellular] + HCO3- [cytosol] + S-glutathionyl-ethacrynic acid [cytosol] => glycolithocholate [cytosol] + HCO3- [extracellular] + S-glutathionyl-ethacrynic acid [extracellular]. MAR06076, encoded by SLCO1A2 and SLCO1B3. PMID 11076394, 11076396, 14579113. MetaNetX MNXR106071. Closed in the default model.
- glutathionyl-leukotriene C4 [cytosol] + HCO3- [cytosol] + ursodeoxycholate [extracellular] => glutathionyl-leukotriene C4 [extracellular] + HCO3- [extracellular] + ursodeoxycholate [cytosol]. MAR06077, encoded by SLCO1A2 and SLCO1B3. PMID 11076394, 11076396, 14579113. MetaNetX MNXR106072. Closed in the default model.
- ATP [cytosol] + H2O [cytosol] + ursodeoxycholate [cytosol] => ADP [cytosol] + H+ [cytosol] + Pi [cytosol] + ursodeoxycholate [extracellular]. Transport of Bile Acid, Ursodeoxycholate, Active Transport, encoded by ABCC2 or ABCB11 or ABCC3 or ABCC4. PMID 19498215. Closed in the default model.
- HCO3- [cytosol] + S-glutathionyl-2-4-dinitrobenzene [cytosol] + ursodeoxycholate [extracellular] => HCO3- [extracellular] + S-glutathionyl-2-4-dinitrobenzene [extracellular] + ursodeoxycholate [cytosol]. MAR06078, encoded by SLCO1A2 and SLCO1B3. PMID 11076394, 11076396, 14579113. MetaNetX MNXR106073. Closed in the default model.
- HCO3- [cytosol] + S-glutathionyl-ethacrynic acid [cytosol] + ursodeoxycholate [extracellular] => HCO3- [extracellular] + S-glutathionyl-ethacrynic acid [extracellular] + ursodeoxycholate [cytosol]. MAR06079, encoded by SLCO1A2 and SLCO1B3. PMID 11076394, 11076396, 14579113. MetaNetX MNXR106074. Closed in the default model.
- HCO3- [cytosol] + ursodeoxycholate [extracellular] => HCO3- [extracellular] + ursodeoxycholate [cytosol]. Ursodeoxycholic acid transport via bicarbonate countertransport, encoded by SLCO1B3 or SLCO1B1 or SLC51A or SLC51B. PMID 25210150, 26579438. Closed in the default model.
- 2 Na+ [extracellular] + ursodeoxycholate [extracellular] => 2 Na+ [cytosol] + ursodeoxycholate [cytosol]. Ursodeoxycholic acid transport via sodium cotransport, encoded by SLC10A1 or SLC10A2. PMID 25210150, 26579438. Closed in the default model.
- glutathionyl-leukotriene C4 [cytosol] + HCO3- [cytosol] + tauroursodeoxycholate [extracellular] => glutathionyl-leukotriene C4 [extracellular] + HCO3- [extracellular] + tauroursodeoxycholate [cytosol]. MAR06080, encoded by SLCO1A2 and SLCO1B3. PMID 11076394, 11076396, 14579113. MetaNetX MNXR106075. Closed in the default model.
- HCO3- [cytosol] + S-glutathionyl-2-4-dinitrobenzene [cytosol] + tauroursodeoxycholate [extracellular] => HCO3- [extracellular] + S-glutathionyl-2-4-dinitrobenzene [extracellular] + tauroursodeoxycholate [cytosol]. MAR06081, encoded by SLCO1A2 and SLCO1B3. PMID 11076394, 11076396, 14579113. MetaNetX MNXR106076. Closed in the default model.
- HCO3- [cytosol] + S-glutathionyl-ethacrynic acid [cytosol] + tauroursodeoxycholate [extracellular] => HCO3- [extracellular] + S-glutathionyl-ethacrynic acid [extracellular] + tauroursodeoxycholate [cytosol]. MAR06082, encoded by SLCO1A2 and SLCO1B3. PMID 11076394, 11076396, 14579113. MetaNetX MNXR106077. Closed in the default model.
- glutathionyl-leukotriene C4 [cytosol] + glycoursodeoxycholate [extracellular] + HCO3- [cytosol] => glutathionyl-leukotriene C4 [extracellular] + glycoursodeoxycholate [cytosol] + HCO3- [extracellular]. MAR06083, encoded by SLCO1A2 and SLCO1B3. PMID 11076394, 11076396, 14579113. MetaNetX MNXR106078. Closed in the default model.
- glycoursodeoxycholate [extracellular] + HCO3- [cytosol] + S-glutathionyl-2-4-dinitrobenzene [cytosol] => glycoursodeoxycholate [cytosol] + HCO3- [extracellular] + S-glutathionyl-2-4-dinitrobenzene [extracellular]. MAR06084, encoded by SLCO1A2 and SLCO1B3. PMID 11076394, 11076396, 14579113. MetaNetX MNXR106079. Closed in the default model.
- glycoursodeoxycholate [extracellular] + HCO3- [cytosol] + S-glutathionyl-ethacrynic acid [cytosol] => glycoursodeoxycholate [cytosol] + HCO3- [extracellular] + S-glutathionyl-ethacrynic acid [extracellular]. MAR06085, encoded by SLCO1A2 and SLCO1B3. PMID 11076394, 11076396, 14579113. MetaNetX MNXR106080. Closed in the default model.
- glutathionyl-leukotriene C4 [cytosol] + HCO3- [cytosol] + sulfoglycolithocholate [extracellular] => glutathionyl-leukotriene C4 [extracellular] + HCO3- [extracellular] + sulfoglycolithocholate [cytosol]. MAR06086, encoded by SLCO1A2 and SLCO1B3. PMID 11076394, 11076396, 14579113. MetaNetX MNXR106081. Closed in the default model.
- HCO3- [cytosol] + S-glutathionyl-2-4-dinitrobenzene [cytosol] + sulfoglycolithocholate [extracellular] => HCO3- [extracellular] + S-glutathionyl-2-4-dinitrobenzene [extracellular] + sulfoglycolithocholate [cytosol]. MAR06087, encoded by SLCO1A2 and SLCO1B3. PMID 11076394, 11076396, 14579113. MetaNetX MNXR106082. Closed in the default model.
- HCO3- [cytosol] + S-glutathionyl-ethacrynic acid [cytosol] + sulfoglycolithocholate [extracellular] => HCO3- [extracellular] + S-glutathionyl-ethacrynic acid [extracellular] + sulfoglycolithocholate [cytosol]. MAR06088, encoded by SLCO1A2 and SLCO1B3. PMID 11076394, 11076396, 14579113. MetaNetX MNXR106083. Closed in the default model.
- glutathionyl-leukotriene C4 [cytosol] + HCO3- [cytosol] + sulfotaurolithocholate [extracellular] => glutathionyl-leukotriene C4 [extracellular] + HCO3- [extracellular] + sulfotaurolithocholate [cytosol]. MAR06089, encoded by SLCO1A2 and SLCO1B3. PMID 11076394, 11076396, 14579113. MetaNetX MNXR106084. Closed in the default model.
- ATP [cytosol] + H2O [cytosol] + sulfotaurolithocholate [cytosol] => ADP [cytosol] + H+ [cytosol] + Pi [cytosol] + sulfotaurolithocholate [extracellular]. MAR06392, encoded by ABCC1. PMID 17404808. MetaNetX MNXR106316. Closed in the default model.
- HCO3- [cytosol] + S-glutathionyl-2-4-dinitrobenzene [cytosol] + sulfotaurolithocholate [extracellular] => HCO3- [extracellular] + S-glutathionyl-2-4-dinitrobenzene [extracellular] + sulfotaurolithocholate [cytosol]. MAR06090, encoded by SLCO1A2 and SLCO1B3. PMID 11076394, 11076396, 14579113. MetaNetX MNXR106085. Closed in the default model.
- HCO3- [cytosol] + S-glutathionyl-ethacrynic acid [cytosol] + sulfotaurolithocholate [extracellular] => HCO3- [extracellular] + S-glutathionyl-ethacrynic acid [extracellular] + sulfotaurolithocholate [cytosol]. MAR06091, encoded by SLCO1A2 and SLCO1B3. PMID 11076394, 11076396, 14579113. MetaNetX MNXR106086. Closed in the default model.
- Na+ [extracellular] + sulfotaurolithocholate [extracellular] => Na+ [cytosol] + sulfotaurolithocholate [cytosol]. MAR09621, encoded by SLC10A6. Closed in the default model.
- HCO3- [cytosol] + S-glutathionyl-2-4-dinitrobenzene [cytosol] + sulfochenodeoxycholate [extracellular] => HCO3- [extracellular] + S-glutathionyl-2-4-dinitrobenzene [extracellular] + sulfochenodeoxycholate [cytosol]. MAR06093, encoded by SLCO1A2 and SLCO1B3. PMID 11076394, 11076396, 14579113. MetaNetX MNXR106088. Closed in the default model.
- ATP [cytosol] + H2O [cytosol] + sulfochenodeoxycholate [cytosol] => ADP [cytosol] + H+ [cytosol] + Pi [cytosol] + sulfochenodeoxycholate [extracellular]. Transport of Bile Acid, Sulfochenodeoxycholate, Active Transport, encoded by ABCC2 or ABCC3 or ABCG2 or ABCC4. PMID 19498215. Closed in the default model.
- 2 Na+ [extracellular] + sulfochenodeoxycholate [extracellular] => 2 Na+ [cytosol] + sulfochenodeoxycholate [cytosol]. MAR05439, encoded by SLC10A1 or SLC10A2. PMID 11076396, 11819755, 17404808, 6384004. MetaNetX MNXR105485. Closed in the default model.
- HCO3- [cytosol] + S-glutathionyl-ethacrynic acid [cytosol] + sulfochenodeoxycholate [extracellular] => HCO3- [extracellular] + S-glutathionyl-ethacrynic acid [extracellular] + sulfochenodeoxycholate [cytosol]. MAR06094, encoded by SLCO1A2 and SLCO1B3. PMID 11076394, 11076396, 14579113. MetaNetX MNXR106089. Closed in the default model.
- HCO3- [cytosol] + sulfochenodeoxycholate [extracellular] => HCO3- [extracellular] + sulfochenodeoxycholate [cytosol]. Chenodeoxycholic acid 3-sulfate transport via bicarbonate countertransport, encoded by SLCO1B3 or SLCO1B1. PMID 19131563. Closed in the default model.
- bilirubin [extracellular] + GSH [cytosol] + HCO3- [cytosol] => bilirubin [cytosol] + GSH [extracellular] + HCO3- [extracellular]. MAR06095, encoded by SLCO1A2 and SLCO1B3. PMID 11076394, 11076396, 14579113. MetaNetX MNXR106090. Closed in the default model.
- HCO3- [cytosol] + thyroxine [extracellular] => HCO3- [extracellular] + thyroxine [cytosol]. MAR06096, encoded by SLCO1A2 or SLCO4A1 or SLCO1B1 or SLCO1C1. MetaNetX MNXR104855. Closed in the default model.
- thyroxine [cytosol] => thyroxine [extracellular]. MAR06055, encoded by SLCO4A1 or SLCO1B1 or SLCO1C1 or SLC16A2 or SLCO3A1. PMID 12883891, 12856180, 11023036, 1554704, 18021224, 4553030, 793184, 8725559, 8781017, 12739169. MetaNetX MNXR104856. Closed in the default model.
- glutathionyl-leukotriene C4 [cytosol] + HCO3- [cytosol] + thyroxine [extracellular] => glutathionyl-leukotriene C4 [extracellular] + HCO3- [extracellular] + thyroxine [cytosol]. MAR06111, encoded by SLCO1A2 and SLCO1B3. PMID 14579113, 11076396. MetaNetX MNXR106103. Closed in the default model.
- HCO3- [cytosol] + S-glutathionyl-2-4-dinitrobenzene [cytosol] + thyroxine [extracellular] => HCO3- [extracellular] + S-glutathionyl-2-4-dinitrobenzene [extracellular] + thyroxine [cytosol]. MAR06112, encoded by SLCO1A2 and SLCO1B3. PMID 14579113, 11076396. MetaNetX MNXR106104. Closed in the default model.
- HCO3- [cytosol] + S-glutathionyl-ethacrynic acid [cytosol] + thyroxine [extracellular] => HCO3- [extracellular] + S-glutathionyl-ethacrynic acid [extracellular] + thyroxine [cytosol]. MAR06113, encoded by SLCO1A2 and SLCO1B3. PMID 14579113, 11076396. MetaNetX MNXR106105. Closed in the default model.
- HCO3- [cytosol] + triiodothyronine [extracellular] => HCO3- [extracellular] + triiodothyronine [cytosol]. MAR06098, encoded by SLCO1A2 or SLCO4A1 or SLCO1B3 or SLCO1B1 or SLCO1C1. MetaNetX MNXR104938. Closed in the default model.
- triiodothyronine [cytosol] => triiodothyronine [extracellular]. MAR06056, encoded by SLC16A2. PMID 12883891, 12856180, 11023036, 1554704, 18021224, 4553030, 793184, 8725559, 8781017, 12739169. MetaNetX MNXR104939. Closed in the default model.
- glutathionyl-leukotriene C4 [cytosol] + HCO3- [cytosol] + triiodothyronine [extracellular] => glutathionyl-leukotriene C4 [extracellular] + HCO3- [extracellular] + triiodothyronine [cytosol]. MAR06114, encoded by SLCO1A2 and SLCO1B3. PMID 14579113, 11076396. MetaNetX MNXR106106. Closed in the default model.
- triiodothyronine [cytosol] <=> triiodothyronine [endoplasmic reticulum]. MAR06797, no gene assigned.
- HCO3- [cytosol] + S-glutathionyl-2-4-dinitrobenzene [cytosol] + triiodothyronine [extracellular] => HCO3- [extracellular] + S-glutathionyl-2-4-dinitrobenzene [extracellular] + triiodothyronine [cytosol]. MAR06115, encoded by SLCO1A2 and SLCO1B3. PMID 14579113, 11076396. MetaNetX MNXR106107. Closed in the default model.
- HCO3- [cytosol] + S-glutathionyl-ethacrynic acid [cytosol] + triiodothyronine [extracellular] => HCO3- [extracellular] + S-glutathionyl-ethacrynic acid [extracellular] + triiodothyronine [cytosol]. MAR06116, encoded by SLCO1A2 and SLCO1B3. PMID 14579113, 11076396. MetaNetX MNXR106108. Closed in the default model.
- GSH [cytosol] + HCO3- [cytosol] + reverse triiodthyronine [extracellular] => GSH [extracellular] + HCO3- [extracellular] + reverse triiodthyronine [cytosol]. MAR06100, encoded by SLCO1A2 and SLCO1B3. PMID 11076394, 11076396, 14579113. MetaNetX MNXR106093. Closed in the default model.
- reverse triiodthyronine [cytosol] => reverse triiodthyronine [extracellular]. MAR06257, encoded by SLCO4A1 or SLCO1B1 or SLCO1C1. PMID 12883891, 12856180, 11023036, 1554704, 18021224, 4553030, 793184, 8725559, 8781017, 12739169. MetaNetX MNXR106237. Closed in the default model.
- glutathionyl-leukotriene C4 [cytosol] + HCO3- [cytosol] + reverse triiodthyronine [extracellular] => glutathionyl-leukotriene C4 [extracellular] + HCO3- [extracellular] + reverse triiodthyronine [cytosol]. MAR06117, encoded by SLCO1A2 and SLCO1B3. PMID 14579113, 11076396. MetaNetX MNXR106109. Closed in the default model.
- HCO3- [cytosol] + reverse triiodthyronine [extracellular] + S-glutathionyl-2-4-dinitrobenzene [cytosol] => HCO3- [extracellular] + reverse triiodthyronine [cytosol] + S-glutathionyl-2-4-dinitrobenzene [extracellular]. MAR06118, encoded by SLCO1A2 and SLCO1B3. PMID 14579113, 11076396. MetaNetX MNXR106110. Closed in the default model.
- HCO3- [cytosol] + reverse triiodthyronine [extracellular] + S-glutathionyl-ethacrynic acid [cytosol] => HCO3- [extracellular] + reverse triiodthyronine [cytosol] + S-glutathionyl-ethacrynic acid [extracellular]. MAR06119, encoded by SLCO1A2 and SLCO1B3. PMID 14579113, 11076396. MetaNetX MNXR106111. Closed in the default model.
- HCO3- [cytosol] + prostaglandin E2 [extracellular] => HCO3- [extracellular] + prostaglandin E2 [cytosol]. MAR06101, encoded by SLCO1A2 or SLCO4A1 or SLCO2A1 or SLCO3A1. MetaNetX MNXR103201.
- ATP [cytosol] + H2O [cytosol] + prostaglandin E2 [cytosol] => ADP [cytosol] + H+ [cytosol] + Pi [cytosol] + prostaglandin E2 [extracellular]. MAR08935, encoded by ABCC4. MetaNetX MNXR103203. Closed in the default model.
- GSH [cytosol] + HCO3- [cytosol] + prostaglandin E2 [extracellular] => GSH [extracellular] + HCO3- [extracellular] + prostaglandin E2 [cytosol]. MAR06102, encoded by SLCO1A2 and SLCO1B3. PMID 11076394, 11076396, 14579113. MetaNetX MNXR106094. Closed in the default model.
- prostaglandin E2 [endoplasmic reticulum] <=> prostaglandin E2 [cytosol]. Transport of Prostaglandin E2, Endoplasmatic Reticulum (EC 6.2.1.2), no gene assigned. Rhea 50987, 50984.
- glutathionyl-leukotriene C4 [cytosol] + HCO3- [cytosol] + prostaglandin E2 [extracellular] => glutathionyl-leukotriene C4 [extracellular] + HCO3- [extracellular] + prostaglandin E2 [cytosol]. MAR06120, encoded by SLCO1A2 and SLCO1B3. PMID 14579113, 11076396. MetaNetX MNXR106112. Closed in the default model.
- HCO3- [cytosol] + prostaglandin E2 [extracellular] + S-glutathionyl-2-4-dinitrobenzene [cytosol] => HCO3- [extracellular] + prostaglandin E2 [cytosol] + S-glutathionyl-2-4-dinitrobenzene [extracellular]. MAR06121, encoded by SLCO1A2 and SLCO1B3. PMID 14579113, 11076396. MetaNetX MNXR106113. Closed in the default model.
- HCO3- [cytosol] + prostaglandin E2 [extracellular] + S-glutathionyl-ethacrynic acid [cytosol] => HCO3- [extracellular] + prostaglandin E2 [cytosol] + S-glutathionyl-ethacrynic acid [extracellular]. MAR06122, encoded by SLCO1A2 and SLCO1B3. PMID 14579113, 11076396. MetaNetX MNXR106114. Closed in the default model.
- prostaglandin E2 [extracellular] => prostaglandin E2 [cytosol]. MAR06246, encoded by SLC22A2 or SLC22A3 or SLCO2A1 or SLC22A1 or SLCO3A1. PMID 12883891, 12856180, 11023036, 1554704, 18021224, 4553030, 793184, 8725559, 8781017, 12739169. Rhea 50985, 50984. Closed in the default model.
- GSH [cytosol] + HCO3- [cytosol] + leukotriene C4 [extracellular] => GSH [extracellular] + HCO3- [extracellular] + leukotriene C4 [cytosol]. MAR06103, encoded by SLCO1B1. PMID 11076394, 11076396, 14579113. MetaNetX MNXR106095. Closed in the default model.
- leukotriene C4 [cytosol] => leukotriene C4 [extracellular]. MAR01082, encoded by ABCC1. PMID 2753893, 10064732. MetaNetX MNXR106233. Closed in the default model.
- glutathionyl-leukotriene C4 [cytosol] + HCO3- [cytosol] + leukotriene C4 [extracellular] => glutathionyl-leukotriene C4 [extracellular] + HCO3- [extracellular] + leukotriene C4 [cytosol]. MAR06126, encoded by SLCO1B1. PMID 14579113, 11076396. MetaNetX MNXR106118. Closed in the default model.
- HCO3- [cytosol] + leukotriene C4 [extracellular] + S-glutathionyl-2-4-dinitrobenzene [cytosol] => HCO3- [extracellular] + leukotriene C4 [cytosol] + S-glutathionyl-2-4-dinitrobenzene [extracellular]. MAR06127, encoded by SLCO1B1. PMID 14579113, 11076396. MetaNetX MNXR106119. Closed in the default model.
- HCO3- [cytosol] + leukotriene C4 [extracellular] + S-glutathionyl-ethacrynic acid [cytosol] => HCO3- [extracellular] + leukotriene C4 [cytosol] + S-glutathionyl-ethacrynic acid [extracellular]. MAR06128, encoded by SLCO1B1. PMID 14579113, 11076396. MetaNetX MNXR106120. Closed in the default model.
- HCO3- [cytosol] + leukotriene C4 [extracellular] => HCO3- [extracellular] + leukotriene C4 [cytosol]. MAR08551, encoded by SLCO1B3 or SLCO1B1. MetaNetX MNXR101046. Closed in the default model.
- ATP [cytosol] + H2O [cytosol] + leukotriene C4 [extracellular] => ADP [cytosol] + H+ [cytosol] + leukotriene C4 [cytosol] + Pi [cytosol]. Leukotriene Transport by ABCa8, encoded by ABCA8. Rhea 65961, 65960. Closed in the default model.
- GSH [cytosol] + HCO3- [cytosol] + leukotriene E4 [extracellular] => GSH [extracellular] + HCO3- [extracellular] + leukotriene E4 [cytosol]. MAR06106, encoded by SLCO1B1. PMID 11076394, 11076396, 14579113. MetaNetX MNXR106098. Closed in the default model.
- leukotriene E4 [cytosol] => leukotriene E4 [extracellular]. MAR01086, encoded by SLC22A10. PMID 12883891, 12856180, 11023036, 1554704, 18021224, 4553030, 793184, 8725559, 8781017, 12739169. Closed in the default model.
- glutathionyl-leukotriene C4 [cytosol] + HCO3- [cytosol] + leukotriene E4 [extracellular] => glutathionyl-leukotriene C4 [extracellular] + HCO3- [extracellular] + leukotriene E4 [cytosol]. MAR06154, encoded by SLCO1B1. PMID 14579113, 11076396. MetaNetX MNXR106145. Closed in the default model.
- leukotriene E4 [cytosol] => leukotriene E4 [peroxisome]. MAR01286, no gene assigned.
- leukotriene E4 [cytosol] <=> leukotriene E4 [nucleus]. MAR01089, no gene assigned.
- HCO3- [cytosol] + leukotriene E4 [extracellular] + S-glutathionyl-2-4-dinitrobenzene [cytosol] => HCO3- [extracellular] + leukotriene E4 [cytosol] + S-glutathionyl-2-4-dinitrobenzene [extracellular]. MAR06155, encoded by SLCO1B1. PMID 14579113, 11076396. MetaNetX MNXR106146. Closed in the default model.
- HCO3- [cytosol] + leukotriene E4 [extracellular] + S-glutathionyl-ethacrynic acid [cytosol] => HCO3- [extracellular] + leukotriene E4 [cytosol] + S-glutathionyl-ethacrynic acid [extracellular]. MAR06156, encoded by SLCO1B1. PMID 14579113, 11076396. MetaNetX MNXR106147. Closed in the default model.
- bilirubin-monoglucuronoside [extracellular] + GSH [cytosol] + HCO3- [cytosol] => bilirubin-monoglucuronoside [cytosol] + GSH [extracellular] + HCO3- [extracellular]. MAR06107, encoded by SLCO1B1. PMID 11076394, 11076396, 14579113. MetaNetX MNXR106099. Closed in the default model.
- bilirubin-monoglucuronoside [cytosol] => bilirubin-monoglucuronoside [extracellular]. MAR06258, encoded by SLC22A10. PMID 12883891, 12856180, 11023036, 1554704, 18021224, 4553030, 793184, 8725559, 8781017, 12739169. MetaNetX MNXR96257. Closed in the default model.
- bilirubin-monoglucuronoside [extracellular] + glutathionyl-leukotriene C4 [cytosol] + HCO3- [cytosol] => bilirubin-monoglucuronoside [cytosol] + glutathionyl-leukotriene C4 [extracellular] + HCO3- [extracellular]. MAR06160, encoded by SLCO1B1. PMID 14579113, 11076396. MetaNetX MNXR106151. Closed in the default model.
- ATP [cytosol] + bilirubin-monoglucuronoside [cytosol] + H2O [cytosol] => ADP [cytosol] + bilirubin-monoglucuronoside [extracellular] + H+ [cytosol] + Pi [cytosol]. MAR08633, encoded by ABCC1. MetaNetX MNXR96256. Closed in the default model.
- bilirubin-monoglucuronoside [extracellular] + HCO3- [cytosol] + S-glutathionyl-2-4-dinitrobenzene [cytosol] => bilirubin-monoglucuronoside [cytosol] + HCO3- [extracellular] + S-glutathionyl-2-4-dinitrobenzene [extracellular]. MAR06161, encoded by SLCO1B1. PMID 14579113, 11076396. MetaNetX MNXR106152. Closed in the default model.
- bilirubin-monoglucuronoside [cytosol] => bilirubin-monoglucuronoside [endoplasmic reticulum]. Glucuronidated Compound Transport, no gene assigned. MetaNetX MNXR96257. Closed in the default model.
- ATP [endoplasmic reticulum] + bilirubin-monoglucuronoside [endoplasmic reticulum] + H2O [endoplasmic reticulum] => ADP [endoplasmic reticulum] + bilirubin-monoglucuronoside [extracellular] + H+ [endoplasmic reticulum] + Pi [endoplasmic reticulum]. MAR01897, encoded by ABCC2 or ABCC1. PMID 16983557, 16847695. Closed in the default model.
- bilirubin-monoglucuronoside [extracellular] + HCO3- [cytosol] + S-glutathionyl-ethacrynic acid [cytosol] => bilirubin-monoglucuronoside [cytosol] + HCO3- [extracellular] + S-glutathionyl-ethacrynic acid [extracellular]. MAR06162, encoded by SLCO1B1. PMID 14579113, 11076396. MetaNetX MNXR106153. Closed in the default model.
- bilirubin-monoglucuronoside [extracellular] + HCO3- [cytosol] => bilirubin-monoglucuronoside [cytosol] + HCO3- [extracellular]. MAR08632, encoded by SLCO1B3 or SLCO1B1. MetaNetX MNXR96255. Closed in the default model.
- bilirubin [extracellular] + HCO3- [cytosol] + S-glutathionyl-2-4-dinitrobenzene [cytosol] => bilirubin [cytosol] + HCO3- [extracellular] + S-glutathionyl-2-4-dinitrobenzene [extracellular]. MAR06109, encoded by SLCO1A2 and SLCO1B3. PMID 14579113, 11076396. MetaNetX MNXR106101. Closed in the default model.
- noradrenaline [cytosol] => noradrenaline [extracellular]. MAR06241, encoded by SLC22A2 or SLC22A3 or SLC29A4 or SLC22A1. PMID 12883891. MetaNetX MNXR102019. Closed in the default model.
- 2 Na+ [extracellular] + noradrenaline [extracellular] => 2 Na+ [cytosol] + noradrenaline [cytosol]. MAR06242, encoded by SLC6A2 or SLC6A3. Closed in the default model.
- 2 ATP [cytosol] + 2 H2O [cytosol] + 3 noradrenaline [cytosol] => 2 ADP [cytosol] + 2 H+ [cytosol] + 3 noradrenaline [extracellular] + 2 Pi [cytosol]. MAR07637, encoded by SLC18A1 or SLC18A2. MetaNetX MNXR102017. Closed in the default model.
- Na+ [extracellular] + noradrenaline [extracellular] => Na+ [cytosol] + noradrenaline [cytosol]. MAR09615, encoded by SLC6A2 or SLC6A3. Closed in the default model.
- ATP [cytosol] + H2O [cytosol] + noradrenaline [cytosol] => ADP [cytosol] + H+ [cytosol] + noradrenaline [extracellular] + Pi [cytosol]. Secretion of Noradrenaline  via Secretory Vesicle (ATP Driven) (EC 2.7.7.18), encoded by SLC18A1 or SLC18A2. PMID 12827358, 15383652. MetaNetX MNXR102017. Closed in the default model.
- HCO3- [cytosol] + S-glutathionyl-ethacrynic acid [cytosol] + 10-HETE [extracellular] => 10-HETE [cytosol] + HCO3- [extracellular] + S-glutathionyl-ethacrynic acid [extracellular]. Resistance-Nodulation-Cell Division (Rnd) Tcdb:2.A.60.1.5, encoded by SLCO1B1. PMID 11076396, 14579113. MetaNetX MNXR106135. Closed in the default model.
- 10-HETE [extracellular] => 10-HETE [cytosol]. Organic Anion Transporter 5 Utilized Transport, encoded by SLC22A10. PMID 11023036, 12739169, 12856180, 12883891, 1554704, 18021224, 4553030, 793184, 8725559, 8781017. MetaNetX MNXR106235. Closed in the default model.
- prostaglandin I2 [cytosol] => prostaglandin I2 [extracellular]. MAR06274, encoded by SLC22A10. PMID 12883891, 12856180, 11023036, 1554704, 18021224, 4553030, 793184, 8725559, 8781017, 12739169. MetaNetX MNXR103207. Closed in the default model.
- glutathionyl-leukotriene C4 [cytosol] + HCO3- [cytosol] + prostaglandin I2 [extracellular] => glutathionyl-leukotriene C4 [extracellular] + HCO3- [extracellular] + prostaglandin I2 [cytosol]. MAR06211, encoded by SLCO1B1. PMID 14579113, 11076396. MetaNetX MNXR106202. Closed in the default model.
- prostaglandin I2 [cytosol] => prostaglandin I2 [endoplasmic reticulum]. MAR01309, no gene assigned. Closed in the default model.
- prostaglandin I2 => 15-Keto-Prostaglandin F2A in the cytosol. Formation of Prostaglandin I2, no gene assigned. PMID 21962087. Closed in the default model.
- L-lactate [extracellular] + 15-Keto-Prostaglandin F2A [cytosol] <=> L-lactate [cytosol] + 15-Keto-Prostaglandin F2A [extracellular]. Transport of 15-Keto-Prostaglandin F2A, Lactate Antiport (EC 3.1.1.4), no gene assigned. PMID 11997326.
- formate [extracellular] + L-lactate [cytosol] => formate [cytosol] + L-lactate [extracellular]. MAR06038, encoded by SLC16A8 or SLC16A6 or SLC16A7 or SLC16A3 or SLC16A1 or SLC16A4 or SLC16A5. PMID 12739169. MetaNetX MNXR106019. Closed in the default model.
- formate [cytosol] + propanoate [extracellular] => formate [extracellular] + propanoate [cytosol]. MAR06037, encoded by SLC16A8 or SLC16A6 or SLC16A7 or SLC16A3 or SLC16A1 or SLC16A4 or SLC16A5. PMID 12739169. MetaNetX MNXR106018. Closed in the default model.
- (R)-3-hydroxybutanoate [cytosol] + formate [extracellular] => (R)-3-hydroxybutanoate [extracellular] + formate [cytosol]. MAR06041, encoded by SLC16A8 or SLC16A6 or SLC16A7 or SLC16A3 or SLC16A1 or SLC16A4 or SLC16A5. PMID 12739169. MetaNetX MNXR106022. Closed in the default model.
- formate [cytosol] + retinoate [extracellular] => formate [extracellular] + retinoate [cytosol]. MAR06040, encoded by SLC16A8 or SLC16A6 or SLC16A7 or SLC16A3 or SLC16A1 or SLC16A4 or SLC16A5. PMID 12739169. MetaNetX MNXR106021. Closed in the default model.
- retinoate [cytosol] => retinoate [extracellular]. MAR08721, no gene assigned. MetaNetX MNXR103426. Closed in the default model.
- 2-hydroxybutyrate [cytosol] + retinoate [extracellular] => 2-hydroxybutyrate [extracellular] + retinoate [cytosol]. MAR06013, encoded by SLC16A8 or SLC16A6 or SLC16A7 or SLC16A3 or SLC16A1 or SLC16A4 or SLC16A5. PMID 12739169. MetaNetX MNXR105994. Closed in the default model.
- retinoate [cytosol] => retinoate [endoplasmic reticulum]. MAR08722, no gene assigned. MetaNetX MNXR103426.
- propanoate [cytosol] + retinoate [extracellular] => propanoate [extracellular] + retinoate [cytosol]. MAR06044, encoded by SLC16A8 or SLC16A6 or SLC16A7 or SLC16A3 or SLC16A1 or SLC16A4 or SLC16A5. PMID 12739169. MetaNetX MNXR106025. Closed in the default model.
- 2-hydroxybutyrate [cytosol] + propanoate [extracellular] => 2-hydroxybutyrate [extracellular] + propanoate [cytosol]. MAR06010, encoded by SLC16A8 or SLC16A6 or SLC16A7 or SLC16A3 or SLC16A1 or SLC16A4 or SLC16A5. PMID 12739169. MetaNetX MNXR105991. Closed in the default model.
- propanoate [cytosol] => propanoate [mitochondria]. Propionate Transport, Diffusion, no gene assigned. PMID 8135845. MetaNetX MNXR103094. Closed in the default model.
- L-lactate [cytosol] + propanoate [extracellular] => L-lactate [extracellular] + propanoate [cytosol]. MAR06042, encoded by SLC16A8 or SLC16A6 or SLC16A7 or SLC16A3 or SLC16A1 or SLC16A4 or SLC16A5. PMID 12739169. MetaNetX MNXR106023. Closed in the default model.
- 2-hydroxybutyrate [cytosol] + L-lactate [extracellular] => 2-hydroxybutyrate [extracellular] + L-lactate [cytosol]. MAR06011, encoded by SLC16A8 or SLC16A6 or SLC16A7 or SLC16A3 or SLC16A1 or SLC16A4 or SLC16A5. PMID 12739169. MetaNetX MNXR105992. Closed in the default model.
- butyrate [extracellular] + L-lactate [cytosol] => butyrate [cytosol] + L-lactate [extracellular]. MAR06048, encoded by SLC16A8 or SLC16A6 or SLC16A7 or SLC16A3 or SLC16A1 or SLC16A4 or SLC16A5. PMID 12739169. MetaNetX MNXR106029. Closed in the default model.
- butyrate [cytosol] + retinoate [extracellular] => butyrate [extracellular] + retinoate [cytosol]. MAR06051, encoded by SLC16A8 or SLC16A6 or SLC16A7 or SLC16A3 or SLC16A1 or SLC16A4 or SLC16A5. PMID 12739169. MetaNetX MNXR106032. Closed in the default model.
- (R)-3-hydroxybutanoate [cytosol] + butyrate [extracellular] => (R)-3-hydroxybutanoate [extracellular] + butyrate [cytosol]. MAR06052, encoded by SLC16A8 or SLC16A6 or SLC16A7 or SLC16A3 or SLC16A1 or SLC16A4 or SLC16A5. PMID 12739169. MetaNetX MNXR106033. Closed in the default model.
- butyrate [cytosol] + H+ [cytosol] <=> H+ [mitochondria] + butyrate [mitochondria]. Butyrate Mitochondrial Transport via Proton Symport, Reversible, encoded by SLC16A1. MetaNetX MNXR96353.
- butyrate [extracellular] + H+ [extracellular] <=> butyrate [cytosol] + H+ [cytosol]. Butyrate Transport via Proton Symport, Reversible, encoded by SLC16A1. PMID 10510291, 11827462, 12739169, 7835905, 8476015, 9508842, 9649795, 9824713. MetaNetX MNXR96353.
- butyrate [extracellular] + Na+ [extracellular] => butyrate [cytosol] + Na+ [cytosol]. Butyrate Transport by Smct1, encoded by SLC5A8. Closed in the default model.
- (R)-3-hydroxybutanoate [cytosol] + L-lactate [extracellular] => (R)-3-hydroxybutanoate [extracellular] + L-lactate [cytosol]. MAR06050, encoded by SLC16A8 or SLC16A6 or SLC16A7 or SLC16A3 or SLC16A1 or SLC16A4 or SLC16A5. PMID 12739169. MetaNetX MNXR106031. Closed in the default model.
- L-lactate [cytosol] + retinoate [extracellular] => L-lactate [extracellular] + retinoate [cytosol]. MAR06049, encoded by SLC16A8 or SLC16A6 or SLC16A7 or SLC16A3 or SLC16A1 or SLC16A4 or SLC16A5. PMID 12739169. MetaNetX MNXR106030. Closed in the default model.
- L-lactate [extracellular] + Na+ [extracellular] => L-lactate [cytosol] + Na+ [cytosol]. MAR08515, encoded by SLC5A8. Closed in the default model.
- L-lactate [cytosol] + urate [extracellular] => L-lactate [extracellular] + urate [cytosol]. MAR09622, encoded by SLC22A12. Closed in the default model.
- L-lactate [extracellular] + prostaglandin A2 [cytosol] => L-lactate [cytosol] + prostaglandin A2 [extracellular]. Transport of Prostaglandin A2, Lactate Antiport, no gene assigned. PMID 11997326. Closed in the default model.
- H+ [cytosol] + L-lactate [cytosol] <=> H+ [mitochondria] + L-lactate [mitochondria]. MAR05411, encoded by SLC16A1. PMID 12811560, 18305372.
- H+ [cytosol] + L-lactate [cytosol] <=> H+ [peroxisome] + L-lactate [peroxisome]. MAR03007, encoded by SLC16A1. PMID 12739169, 18305372. MetaNetX MNXR101277.
- L-lactate [peroxisome] => L-lactate [cytosol]. Lactate Transport, no gene assigned. PMID 17173541. MetaNetX MNXR100999. Closed in the default model.
- L-lactate [cytosol] => L-lactate [mitochondria]. Transport of L-Lactate via Diffusion, Mitochondrial (EC 2.3.1.21), encoded by AQP9. PMID 12096044, 16126913, 9733774. MetaNetX MNXR100999. Closed in the default model.
- L-lactate [extracellular] + prostaglandin J2 [cytosol] <=> L-lactate [cytosol] + prostaglandin J2 [extracellular]. Transport of Prostaglandin J2, Lactate Antiport, no gene assigned. PMID 11997326.
- 6-oxo-prostaglandin F1alpha [cytosol] + L-lactate [extracellular] <=> L-lactate [cytosol] + 6-oxo-prostaglandin F1alpha [extracellular]. Transport of 6-Oxo-Prostaglandin F1Alpha, Lactate Antiport, no gene assigned. PMID 11997326.
- 15-deoxy-PGD2 [cytosol] + L-lactate [extracellular] <=> L-lactate [cytosol] + 15-deoxy-PGD2 [extracellular]. Transport of 15-Deoxy-Pgd2, Antiport with Lactate, no gene assigned. PMID 11997326.
- glutathionyl-leukotriene C4 [cytosol] + HCO3- [cytosol] + prostaglandin A2 [extracellular] => glutathionyl-leukotriene C4 [extracellular] + HCO3- [extracellular] + prostaglandin A2 [cytosol]. MAR06166, encoded by SLCO1B1. PMID 14579113, 11076396. MetaNetX MNXR106157. Closed in the default model.
- prostaglandin A2 [cytosol] => prostaglandin A2 [extracellular]. MAR06260, no gene assigned. PMID 12883891, 12856180, 11023036, 1554704, 18021224, 4553030, 793184, 8725559, 8781017, 12739169. MetaNetX MNXR106239. Closed in the default model.
- HCO3- [cytosol] + prostaglandin A2 [extracellular] + S-glutathionyl-2-4-dinitrobenzene [cytosol] => HCO3- [extracellular] + prostaglandin A2 [cytosol] + S-glutathionyl-2-4-dinitrobenzene [extracellular]. MAR06167, encoded by SLCO1B1. PMID 14579113, 11076396. MetaNetX MNXR106158. Closed in the default model.
- HCO3- [cytosol] + prostaglandin A2 [extracellular] + S-glutathionyl-ethacrynic acid [cytosol] => HCO3- [extracellular] + prostaglandin A2 [cytosol] + S-glutathionyl-ethacrynic acid [extracellular]. MAR06168, encoded by SLCO1B1. PMID 14579113, 11076396. MetaNetX MNXR106159. Closed in the default model.
- L-lactate [extracellular] + prostaglandin E3 [cytosol] => L-lactate [cytosol] + prostaglandin E3 [extracellular]. Transport of Prostaglandin E3, Lactate Antiport, no gene assigned. PMID 11997326. Closed in the default model.
- glutathionyl-leukotriene C4 [cytosol] + HCO3- [cytosol] + prostaglandin E3 [extracellular] => glutathionyl-leukotriene C4 [extracellular] + HCO3- [extracellular] + prostaglandin E3 [cytosol]. MAR06193, encoded by SLCO1B1. PMID 14579113, 11076396. MetaNetX MNXR106184. Closed in the default model.
- prostaglandin E3 [cytosol] => prostaglandin E3 [extracellular]. MAR06269, no gene assigned. PMID 12883891, 12856180, 11023036, 1554704, 18021224, 4553030, 793184, 8725559, 8781017, 12739169. MetaNetX MNXR106248. Closed in the default model.
- HCO3- [cytosol] + prostaglandin E3 [extracellular] + S-glutathionyl-2-4-dinitrobenzene [cytosol] => HCO3- [extracellular] + prostaglandin E3 [cytosol] + S-glutathionyl-2-4-dinitrobenzene [extracellular]. MAR06194, encoded by SLCO1B1. PMID 14579113, 11076396. MetaNetX MNXR106185. Closed in the default model.
- prostaglandin E3 [nucleus] <=> prostaglandin E3 [cytosol]. Transport of Prostaglandin E3, Intracellular, no gene assigned.
- HCO3- [cytosol] + prostaglandin E3 [extracellular] + S-glutathionyl-ethacrynic acid [cytosol] => HCO3- [extracellular] + prostaglandin E3 [cytosol] + S-glutathionyl-ethacrynic acid [extracellular]. MAR06195, encoded by SLCO1B1. PMID 14579113, 11076396. MetaNetX MNXR106186. Closed in the default model.
- ATP [cytosol] + H2O [cytosol] + urate [cytosol] => ADP [cytosol] + H+ [cytosol] + Pi [cytosol] + urate [extracellular]. MAR05446, encoded by ABCC4. PMID 16586096. Rhea 16462, 16461; MetaNetX MNXR105504. Closed in the default model.
- urate [extracellular] => urate [cytosol]. MAR09198, encoded by SLC2A9. Rhea 60369, 60368. Closed in the default model.
- propanoate [extracellular] => propanoate [cytosol]. Propionate Transport, Diffusion, no gene assigned. PMID 8135845. MetaNetX MNXR103094. Closed in the default model.
- Na+ [extracellular] + propanoate [extracellular] => Na+ [cytosol] + propanoate [cytosol]. Propionate Transport by Smct1, encoded by SLC5A8. Closed in the default model.
- (R)-3-hydroxybutanoate [cytosol] + retinoate [extracellular] => (R)-3-hydroxybutanoate [extracellular] + retinoate [cytosol]. MAR06053, encoded by SLC16A8 or SLC16A6 or SLC16A7 or SLC16A3 or SLC16A1 or SLC16A4 or SLC16A5. PMID 12739169. MetaNetX MNXR106034. Closed in the default model.
- chloride [extracellular] + 2 formate [cytosol] => chloride [cytosol] + 2 formate [extracellular]. MAR06529, encoded by SLC26A4. Closed in the default model.
- 2 chloride [extracellular] + formate [cytosol] => 2 chloride [cytosol] + formate [extracellular]. MAR08670, encoded by SLC26A6. MetaNetX MNXR96763.
- formate [cytosol] <=> formate [mitochondria]. MAR04944, encoded by SLC19A1. PMID 11300510, 16171773, 18288723, 3768436, 911815. Rhea 29682, 29679; MetaNetX MNXR99620.